One subsystem of iBM3063 (saranicolesousa/S4WC), a genome-scale metabolic model of Homo sapiens: 17 reactions and 13 genes.
The model file names no subsystems; reactions are grouped by the subsystem or pathway that their identifiers have in BiGG, VMH, KEGG or MetaCyc, so a group may be only a fragment of its pathway.

1. homoserine O-trans-acetylase, EC 2.3.1.31
   acetyl-CoA + L-homoserine -> coenzyme A + O-acetyl-L-homoserine  (cytosol)
   Genes: LGI1
   Evidence: PMID 16232856
   KEGG R01776; MetaNetX MNXR100736
   Note: Added from model Yeast8.4.2, from metaDraft

2. cystathionine gamma-synthase, EC 2.5.1.48
   L-cysteine + O-acetyl-L-homoserine -> acetate + H+ + L-cystathionine  (cytosol)
   Genes: PMPCA
   Evidence: PMID 10821189
   KEGG R03217; MetaNetX MNXR95637
   Note: Added from model Yeast8.4.2, from metaDraft

3. cystathionine b-lyase, EC 4.4.1.8
   H2O + L-cystathionine -> ammonium + L-homocysteine + pyruvate  (cytosol)
   Genes: FCN2
   Evidence: PMID 10922376
   KEGG R01286; MetaNetX MNXR96469
   Note: Added from model Yeast8.4.2, from metaDraft

4. 5-methyltetrahydropteroyltriglutamate-homocysteine S-methyltransferase, EC 2.1.1.14
   5-methyltetrahydropteroyltri-L-glutamic acid + L-homocysteine -> L-methionine + tetrahydropteroyltri-L-glutamic acid  (cytosol)
   Genes: CALCA
   Evidence: PMID 3542720
   KEGG R04405; MetaNetX MNXR101555
   Note: Added from model Yeast8.4.2, from metaDraft

5. methionine adenosyltransferase, EC 2.5.1.6
   ATP + H2O + L-methionine -> diphosphate + phosphate + S-adenosyl-L-methionine  (cytosol)
   Genes: GOLGA2
   Evidence: PMID 194884
   KEGG R00177; MetaNetX MNXR101407
   Note: Added from model Yeast8.4.2, from metaDraft

6. diphthine synthase, EC 2.1.1.314
   2-(3-amino-3-carboxypropyl)-L-histidine + S-adenosyl-L-methionine -> 2-[3-carboxy-3-(methylammonio)propyl]-L-histidine + H+ + S-adenosyl-L-homocysteine  (cytosol)
   Genes: IGL
   Evidence: PMID 1508200
   KEGG R04481; MetaNetX MNXR108915
   Note: Added from model Yeast8.4.2, from metaDraft

7. adenosylhomocysteinase, EC 3.3.1.1
   H2O + S-adenosyl-L-homocysteine -> adenosine + L-homocysteine  (cytosol)
   Genes: FKBP1AP2
   Evidence: PMID 15556636
   KEGG R00192; MetaNetX MNXR95492
   Note: Added from model Yeast8.4.2, from metaDraft

8. cystathionine beta-synthase, EC 4.2.1.22
   L-homocysteine + L-serine -> H2O + L-cystathionine  (cytosol)
   Genes: ENPEP
   Evidence: PMID 10766767
   KEGG R01290; MetaNetX MNXR97019
   Note: Added from model Yeast8.4.2, from metaDraft

9. cystathionine g-lyase, EC 4.4.1.1
   H2O + L-cystathionine -> 2-oxobutanoate + ammonium + L-cysteine  (cytosol)
   Genes: 2727
   Evidence: PMID 1577698
   KEGG R01001; MetaNetX MNXR97012
   Note: Added from model Yeast8.4.2, from metaDraft

10. O-succinylhomoserine lyase (L-cysteine), EC 4.4.1.1
   L-cysteine + O-succinyl-L-homoserine <-> H+ + L-cystathionine + succinate  (cytosol)
   Genes: CYP2D7 or 2727
   Evidence: PMID 8511969
   KEGG R03260; MetaNetX MNXR104380
   Note: Added from model Yeast8.4.2, from metaDraft

11. O4-succinyl-L-homoserine:hydrogen sulfide S-(3-amino-3-carboxypropyl)transferase; O-succinyl-L-homoserine succinate-lyase (adding hydrogen sulfide), EC 2.5.1.-, 2.5.1.48
   hydrogen sulfide + O-succinyl-L-homoserine <-> L-homocysteine + succinate  (cytosol)
   Genes: PMPCA or CYP2D7
   KEGG R01288; MetaNetX MNXR104382
   Note: added after the Biolog update (PR #149); rhea:27826;L-methionine_N Source;Added from model Yeast8.4.2, from metaDraft

12. homocysteine S-methyltransferase, EC 2.1.1.10
   L-homocysteine + S-adenosyl-L-methionine -> H+ + L-methionine + S-adenosyl-L-homocysteine  (cytosol)
   Genes: HPGD
   Evidence: PMID 11013242
   KEGG R00650; MetaNetX MNXR100577
   Note: Added from model Yeast8.4.2, from metaDraft

13. L-methionine:oxidized-thioredoxin S-oxidoreductase, EC 1.8.4.14
   H2O + L-methionine + TRX1 disulphide <-> H+ + TRX1 + L-Methionine S-oxide  (cytosol)
   Genes: MT-ND1
   KEGG R02025; MetaNetX MNXR101484
   Note: added after new annotation (PR #142) | model.S(601,3569) curated (PR #222);Added from model Yeast8.4.2, from metaDraft

14. methionine synthase, EC 2.1.1.14
   5-methyltetrahydrofolate + L-homocysteine -> L-methionine + THF  (cytosol)
   Genes: CALCA
   Evidence: PMID 16083849
   KEGG R00946; MetaNetX MNXR101481
   Note: model.S(601,584) curated (PR #222);Added from model Yeast8.4.2, from metaDraft

15. O-acetylhomoserine (thiol)-lyase, EC 2.5.1.47, 2.5.1.49
   methanethiol + O-acetyl-L-homoserine -> acetate + H+ + L-methionine  (cytosol)
   Genes: FLT3LG
   Evidence: PMID 15042590
   KEGG R00651; MetaNetX MNXR95634
   Note: Added from model Yeast8.4.2, from metaDraft

16. O-acetylhomoserine (thiol)-lyase, EC 2.5.1.47, 2.5.1.49
   hydrogen sulfide + O-acetyl-L-homoserine -> acetate + L-homocysteine  (cytosol)
   Genes: FLT3LG
   Evidence: PMID 15042590
   KEGG R01287; MetaNetX MNXR95631
   Note: model.S(601,655) curated (PR #222);Added from model Yeast8.4.2, from metaDraft

17. O-Succinyl-L-homoserine succinate-lyase (deaminating; 2-oxobutanoate-forming), EC 2.5.1.48
   H2O + O-succinyl-L-homoserine -> 2-oxobutanoate + ammonium + H+ + succinate  (cytosol)
   Genes: CYP2D7
   KEGG R00999; MetaNetX MNXR104384
   Note: added after new annotation (PR #142) | rxnDirection curated (PR #227);Added from model Yeast8.4.2, from metaDraft

Genes: CALCA, FKBP1AP2, FCN2, ENPEP, 2727, PMPCA, IGL, HPGD, LGI1, GOLGA2, FLT3LG, CYP2D7, MT-ND1

Subsystem: Methionine Metabolism